Retinol metabolism in Homo sapiens (part 1 of 3)
Subsystem of ecModel_batch (SysBioChalmers/EnzymeConstrained_humanModels), a genome-scale metabolic model of Homo sapiens. It holds 599 reactions and 128 genes.

- NADP+ + retinol => pmet_HMR_6632 in the endoplasmic reticulum. (arm), encoded by RDH11 or DHRS9 or RDH8 or RDH10 or RDH12 or DHRS3.
- 0.15432 prot_Q8TC12 [extracellular] + pmet_HMR_6632 [endoplasmic reticulum] => H+ [endoplasmic reticulum] + NADPH [endoplasmic reticulum] + retinal [endoplasmic reticulum]. (No1), encoded by RDH11.
- retinal => 9-cis-retinal in the endoplasmic reticulum. HMR_6650, encoded by RBP2 or RBP1.
- 9-cis-retinal + H2O + NAD+ => pmet_HMR_6652 in the endoplasmic reticulum. (arm), encoded by ALDH1A2 or ALDH1A1.
- 8.4175e-05 prot_O94788 [extracellular] + pmet_HMR_6652 [endoplasmic reticulum] => 9-cis-retinoate [endoplasmic reticulum] + 2 H+ [endoplasmic reticulum] + NADH [endoplasmic reticulum]. (No1), encoded by ALDH1A2.
- 9-cis-retinoate => retinoate in the endoplasmic reticulum. HMR_6660, no gene assigned.
- retinoate => 9-cis-retinoate in the endoplasmic reticulum. (reversible), no gene assigned.
- 9-cis-retinoate [endoplasmic reticulum] + NADPH [endoplasmic reticulum] + O2 [endoplasmic reticulum] + 1.177e-05 prot_Q9NR63 [extracellular] => 4-oxo-9-cis-retinoate [endoplasmic reticulum] + H+ [endoplasmic reticulum] + H2O [endoplasmic reticulum] + NADP+ [endoplasmic reticulum]. (No1), encoded by CYP26B1.
- 4-oxo-9-cis-retinoate + UDP-glucuronate => pmet_HMR_6669 in the endoplasmic reticulum. (arm), encoded by UGT2B10 or UGT2A3 or UGT2B28 or UGT3A1 or UGT2B4 or UGT1A6 or UGT3A2 or UGT2B7 or UGT2A1 or UGT2B15 or UGT2B17 or UGT2B11 or UGT1A5 or UGT1A9 or UGT1A1 or ENSG00000242366 or UGT1A10 or UGT1A3 or UGT1A7 or UGT1A4.
- 1.9399e-07 prot_P36537 [extracellular] + pmet_HMR_6669 [endoplasmic reticulum] => 4-oxo-9-cis-retinoyl-beta-glucuronide [endoplasmic reticulum] + UDP [endoplasmic reticulum]. (No1), encoded by UGT2B10.
- 1.9399e-07 prot_Q6UWM9 [extracellular] + pmet_HMR_6669 [endoplasmic reticulum] => 4-oxo-9-cis-retinoyl-beta-glucuronide [endoplasmic reticulum] + UDP [endoplasmic reticulum]. (No2), encoded by UGT2A3.
- 1.9399e-07 prot_Q9BY64 [extracellular] + pmet_HMR_6669 [endoplasmic reticulum] => 4-oxo-9-cis-retinoyl-beta-glucuronide [endoplasmic reticulum] + UDP [endoplasmic reticulum]. (No3), encoded by UGT2B28.
- 1.9399e-07 prot_Q6NUS8 [extracellular] + pmet_HMR_6669 [endoplasmic reticulum] => 4-oxo-9-cis-retinoyl-beta-glucuronide [endoplasmic reticulum] + UDP [endoplasmic reticulum]. (No4), encoded by UGT3A1.
- 1.9399e-07 prot_P06133 [extracellular] + pmet_HMR_6669 [endoplasmic reticulum] => 4-oxo-9-cis-retinoyl-beta-glucuronide [endoplasmic reticulum] + UDP [endoplasmic reticulum]. (No5), encoded by UGT2B4.
- 1.9399e-07 prot_P19224 [extracellular] + pmet_HMR_6669 [endoplasmic reticulum] => 4-oxo-9-cis-retinoyl-beta-glucuronide [endoplasmic reticulum] + UDP [endoplasmic reticulum]. (No6), encoded by UGT1A6.
- 1.9399e-07 prot_Q3SY77 [extracellular] + pmet_HMR_6669 [endoplasmic reticulum] => 4-oxo-9-cis-retinoyl-beta-glucuronide [endoplasmic reticulum] + UDP [endoplasmic reticulum]. (No7), encoded by UGT3A2.
- 1.9399e-07 prot_P16662 [extracellular] + pmet_HMR_6669 [endoplasmic reticulum] => 4-oxo-9-cis-retinoyl-beta-glucuronide [endoplasmic reticulum] + UDP [endoplasmic reticulum]. (No8), encoded by UGT2B7.
- 1.9399e-07 prot_Q9Y4X1 [extracellular] + pmet_HMR_6669 [endoplasmic reticulum] => 4-oxo-9-cis-retinoyl-beta-glucuronide [endoplasmic reticulum] + UDP [endoplasmic reticulum]. (No9), encoded by UGT2A1.
- 1.9399e-07 prot_P54855 [extracellular] + pmet_HMR_6669 [endoplasmic reticulum] => 4-oxo-9-cis-retinoyl-beta-glucuronide [endoplasmic reticulum] + UDP [endoplasmic reticulum]. (No10), encoded by UGT2B15.
- 1.9399e-07 prot_O75795 [extracellular] + pmet_HMR_6669 [endoplasmic reticulum] => 4-oxo-9-cis-retinoyl-beta-glucuronide [endoplasmic reticulum] + UDP [endoplasmic reticulum]. (No11), encoded by UGT2B17.
- 1.9399e-07 prot_O75310 [extracellular] + pmet_HMR_6669 [endoplasmic reticulum] => 4-oxo-9-cis-retinoyl-beta-glucuronide [endoplasmic reticulum] + UDP [endoplasmic reticulum]. (No12), encoded by UGT2B11.
- 1.9399e-07 prot_P35504 [extracellular] + pmet_HMR_6669 [endoplasmic reticulum] => 4-oxo-9-cis-retinoyl-beta-glucuronide [endoplasmic reticulum] + UDP [endoplasmic reticulum]. (No13), encoded by UGT1A5.
- 1.9399e-07 prot_O60656 [extracellular] + pmet_HMR_6669 [endoplasmic reticulum] => 4-oxo-9-cis-retinoyl-beta-glucuronide [endoplasmic reticulum] + UDP [endoplasmic reticulum]. (No14), encoded by UGT1A9.
- 1.9399e-07 prot_P22309 [extracellular] + pmet_HMR_6669 [endoplasmic reticulum] => 4-oxo-9-cis-retinoyl-beta-glucuronide [endoplasmic reticulum] + UDP [endoplasmic reticulum]. (No15), encoded by UGT1A1.
- 1.9399e-07 prot_Q9HAW9 [extracellular] + pmet_HMR_6669 [endoplasmic reticulum] => 4-oxo-9-cis-retinoyl-beta-glucuronide [endoplasmic reticulum] + UDP [endoplasmic reticulum]. (No16), encoded by ENSG00000242366.
- 1.9399e-07 prot_Q9HAW8 [extracellular] + pmet_HMR_6669 [endoplasmic reticulum] => 4-oxo-9-cis-retinoyl-beta-glucuronide [endoplasmic reticulum] + UDP [endoplasmic reticulum]. (No17), encoded by UGT1A10.
- 1.9399e-07 prot_P35503 [extracellular] + pmet_HMR_6669 [endoplasmic reticulum] => 4-oxo-9-cis-retinoyl-beta-glucuronide [endoplasmic reticulum] + UDP [endoplasmic reticulum]. (No18), encoded by UGT1A3.
- 1.9399e-07 prot_Q9HAW7 [extracellular] + pmet_HMR_6669 [endoplasmic reticulum] => 4-oxo-9-cis-retinoyl-beta-glucuronide [endoplasmic reticulum] + UDP [endoplasmic reticulum]. (No19), encoded by UGT1A7.
- 1.9399e-07 prot_P22310 [extracellular] + pmet_HMR_6669 [endoplasmic reticulum] => 4-oxo-9-cis-retinoyl-beta-glucuronide [endoplasmic reticulum] + UDP [endoplasmic reticulum]. (No20), encoded by UGT1A4.
- 9-cis-retinoate + UDP-glucuronate => pmet_HMR_6667 in the endoplasmic reticulum. (arm), encoded by UGT2B10 or UGT2A3 or UGT2B28 or UGT3A1 or UGT2B4 or UGT1A6 or UGT3A2 or UGT2B7 or UGT2A1 or UGT2B15 or UGT2B17 or UGT2B11 or UGT1A5 or UGT1A9 or UGT1A1 or ENSG00000242366 or UGT1A10 or UGT1A3 or UGT1A7 or UGT1A4.
- 1.9399e-07 prot_P36537 [extracellular] + pmet_HMR_6667 [endoplasmic reticulum] => 9-cis-retinoyl-beta-D-glucuronide [endoplasmic reticulum] + UDP [endoplasmic reticulum]. (No1), encoded by UGT2B10.
- 1.9399e-07 prot_Q6UWM9 [extracellular] + pmet_HMR_6667 [endoplasmic reticulum] => 9-cis-retinoyl-beta-D-glucuronide [endoplasmic reticulum] + UDP [endoplasmic reticulum]. (No2), encoded by UGT2A3.
- 1.9399e-07 prot_Q9BY64 [extracellular] + pmet_HMR_6667 [endoplasmic reticulum] => 9-cis-retinoyl-beta-D-glucuronide [endoplasmic reticulum] + UDP [endoplasmic reticulum]. (No3), encoded by UGT2B28.
- 1.9399e-07 prot_Q6NUS8 [extracellular] + pmet_HMR_6667 [endoplasmic reticulum] => 9-cis-retinoyl-beta-D-glucuronide [endoplasmic reticulum] + UDP [endoplasmic reticulum]. (No4), encoded by UGT3A1.
- 1.9399e-07 prot_P06133 [extracellular] + pmet_HMR_6667 [endoplasmic reticulum] => 9-cis-retinoyl-beta-D-glucuronide [endoplasmic reticulum] + UDP [endoplasmic reticulum]. (No5), encoded by UGT2B4.
- 1.9399e-07 prot_P19224 [extracellular] + pmet_HMR_6667 [endoplasmic reticulum] => 9-cis-retinoyl-beta-D-glucuronide [endoplasmic reticulum] + UDP [endoplasmic reticulum]. (No6), encoded by UGT1A6.
- 1.9399e-07 prot_Q3SY77 [extracellular] + pmet_HMR_6667 [endoplasmic reticulum] => 9-cis-retinoyl-beta-D-glucuronide [endoplasmic reticulum] + UDP [endoplasmic reticulum]. (No7), encoded by UGT3A2.
- 1.9399e-07 prot_P16662 [extracellular] + pmet_HMR_6667 [endoplasmic reticulum] => 9-cis-retinoyl-beta-D-glucuronide [endoplasmic reticulum] + UDP [endoplasmic reticulum]. (No8), encoded by UGT2B7.
- 1.9399e-07 prot_Q9Y4X1 [extracellular] + pmet_HMR_6667 [endoplasmic reticulum] => 9-cis-retinoyl-beta-D-glucuronide [endoplasmic reticulum] + UDP [endoplasmic reticulum]. (No9), encoded by UGT2A1.
- 1.9399e-07 prot_P54855 [extracellular] + pmet_HMR_6667 [endoplasmic reticulum] => 9-cis-retinoyl-beta-D-glucuronide [endoplasmic reticulum] + UDP [endoplasmic reticulum]. (No10), encoded by UGT2B15.
- 1.9399e-07 prot_O75795 [extracellular] + pmet_HMR_6667 [endoplasmic reticulum] => 9-cis-retinoyl-beta-D-glucuronide [endoplasmic reticulum] + UDP [endoplasmic reticulum]. (No11), encoded by UGT2B17.
- 1.9399e-07 prot_O75310 [extracellular] + pmet_HMR_6667 [endoplasmic reticulum] => 9-cis-retinoyl-beta-D-glucuronide [endoplasmic reticulum] + UDP [endoplasmic reticulum]. (No12), encoded by UGT2B11.
- 1.9399e-07 prot_P35504 [extracellular] + pmet_HMR_6667 [endoplasmic reticulum] => 9-cis-retinoyl-beta-D-glucuronide [endoplasmic reticulum] + UDP [endoplasmic reticulum]. (No13), encoded by UGT1A5.
- 1.9399e-07 prot_O60656 [extracellular] + pmet_HMR_6667 [endoplasmic reticulum] => 9-cis-retinoyl-beta-D-glucuronide [endoplasmic reticulum] + UDP [endoplasmic reticulum]. (No14), encoded by UGT1A9.
- 1.9399e-07 prot_P22309 [extracellular] + pmet_HMR_6667 [endoplasmic reticulum] => 9-cis-retinoyl-beta-D-glucuronide [endoplasmic reticulum] + UDP [endoplasmic reticulum]. (No15), encoded by UGT1A1.
- 1.9399e-07 prot_Q9HAW9 [extracellular] + pmet_HMR_6667 [endoplasmic reticulum] => 9-cis-retinoyl-beta-D-glucuronide [endoplasmic reticulum] + UDP [endoplasmic reticulum]. (No16), encoded by ENSG00000242366.
- 1.9399e-07 prot_Q9HAW8 [extracellular] + pmet_HMR_6667 [endoplasmic reticulum] => 9-cis-retinoyl-beta-D-glucuronide [endoplasmic reticulum] + UDP [endoplasmic reticulum]. (No17), encoded by UGT1A10.
- 1.9399e-07 prot_P35503 [extracellular] + pmet_HMR_6667 [endoplasmic reticulum] => 9-cis-retinoyl-beta-D-glucuronide [endoplasmic reticulum] + UDP [endoplasmic reticulum]. (No18), encoded by UGT1A3.
- 1.9399e-07 prot_Q9HAW7 [extracellular] + pmet_HMR_6667 [endoplasmic reticulum] => 9-cis-retinoyl-beta-D-glucuronide [endoplasmic reticulum] + UDP [endoplasmic reticulum]. (No19), encoded by UGT1A7.
- 1.9399e-07 prot_P22310 [extracellular] + pmet_HMR_6667 [endoplasmic reticulum] => 9-cis-retinoyl-beta-D-glucuronide [endoplasmic reticulum] + UDP [endoplasmic reticulum]. (No20), encoded by UGT1A4.
- 9-cis-retinoate + 2 H+ + NADH => pmet_HMR_6652_REV in the endoplasmic reticulum. (reversible) (arm), encoded by ALDH1A2 or ALDH1A1.
- 0.0039683 prot_O94788 [extracellular] + pmet_HMR_6652_REV [endoplasmic reticulum] => 9-cis-retinal [endoplasmic reticulum] + H2O [endoplasmic reticulum] + NAD+ [endoplasmic reticulum]. (reversible) (No1), encoded by ALDH1A2.
- 9-cis-retinal [endoplasmic reticulum] + H+ [endoplasmic reticulum] + NADPH [endoplasmic reticulum] + O2 [endoplasmic reticulum] + 2.1786e-05 prot_P05177 [extracellular] => 4-OH-9-cis-retinal [endoplasmic reticulum] + H2O [endoplasmic reticulum] + NADP+ [endoplasmic reticulum]. (No1), encoded by CYP1A2.
- 4-OH-9-cis-retinal [endoplasmic reticulum] + H+ [endoplasmic reticulum] + NADPH [endoplasmic reticulum] + O2 [endoplasmic reticulum] + 2.1786e-05 prot_P05177 [extracellular] => 4-oxo-9-cis-retinal [endoplasmic reticulum] + 2 H2O [endoplasmic reticulum] + NADP+ [endoplasmic reticulum]. (No1), encoded by CYP1A2.
- 0.0039683 prot_P00352 [extracellular] + pmet_HMR_6652_REV [endoplasmic reticulum] => 9-cis-retinal [endoplasmic reticulum] + H2O [endoplasmic reticulum] + NAD+ [endoplasmic reticulum]. (reversible) (No2), encoded by ALDH1A1.
- retinoate => 13-cis-retinoate in the endoplasmic reticulum. (reversible), no gene assigned.
- 13-cis-retinoate => retinoate in the endoplasmic reticulum. HMR_6662, no gene assigned.
- H+ + NADPH + O2 + retinoate => pmet_HMR_6658 in the endoplasmic reticulum. (arm), encoded by CYP3A43 or CYP2D6 or CYP3A5 or CYP2C18 or CYP2E1 or CYP2J2 or CYP19A1 or CYP1B1 or CYP2C9 or CYP2C8 or CYP1A1 or CYP1A2 or CYP4B1 or CYP2U1 or CYP3A4 or CYP3A7 or CYP2C19 or CYP2S1 or CYP4F11 or CYP4Z1 or CYP4F12 or CYP4X1 or CYP4F8 or CYP2B6 or CYP2F1 or CYP2A13 or CYP2A7 or CYP2A6.
- 2.1786e-05 prot_Q9HB55 [extracellular] + pmet_HMR_6658 [endoplasmic reticulum] => 18-hydroxy-all-trans-retinoate [endoplasmic reticulum] + H2O [endoplasmic reticulum] + NADP+ [endoplasmic reticulum]. (No1), encoded by CYP3A43.
- 2.1786e-05 prot_P10635 [extracellular] + pmet_HMR_6658 [endoplasmic reticulum] => 18-hydroxy-all-trans-retinoate [endoplasmic reticulum] + H2O [endoplasmic reticulum] + NADP+ [endoplasmic reticulum]. (No2), encoded by CYP2D6.
- 2.1786e-05 prot_P20815 [extracellular] + pmet_HMR_6658 [endoplasmic reticulum] => 18-hydroxy-all-trans-retinoate [endoplasmic reticulum] + H2O [endoplasmic reticulum] + NADP+ [endoplasmic reticulum]. (No3), encoded by CYP3A5.
- 2.1786e-05 prot_P33260 [extracellular] + pmet_HMR_6658 [endoplasmic reticulum] => 18-hydroxy-all-trans-retinoate [endoplasmic reticulum] + H2O [endoplasmic reticulum] + NADP+ [endoplasmic reticulum]. (No4), encoded by CYP2C18.
- 1.177e-05 prot_P05181 [extracellular] + pmet_HMR_6658 [endoplasmic reticulum] => 18-hydroxy-all-trans-retinoate [endoplasmic reticulum] + H2O [endoplasmic reticulum] + NADP+ [endoplasmic reticulum]. (No5), encoded by CYP2E1.
- 2.1786e-05 prot_P51589 [extracellular] + pmet_HMR_6658 [endoplasmic reticulum] => 18-hydroxy-all-trans-retinoate [endoplasmic reticulum] + H2O [endoplasmic reticulum] + NADP+ [endoplasmic reticulum]. (No6), encoded by CYP2J2.
- 5.3163e-06 prot_P11511 [extracellular] + pmet_HMR_6658 [endoplasmic reticulum] => 18-hydroxy-all-trans-retinoate [endoplasmic reticulum] + H2O [endoplasmic reticulum] + NADP+ [endoplasmic reticulum]. (No7), encoded by CYP19A1.
- 2.1786e-05 prot_Q16678 [extracellular] + pmet_HMR_6658 [endoplasmic reticulum] => 18-hydroxy-all-trans-retinoate [endoplasmic reticulum] + H2O [endoplasmic reticulum] + NADP+ [endoplasmic reticulum]. (No8), encoded by CYP1B1.
- 1.177e-05 prot_P11712 [extracellular] + pmet_HMR_6658 [endoplasmic reticulum] => 18-hydroxy-all-trans-retinoate [endoplasmic reticulum] + H2O [endoplasmic reticulum] + NADP+ [endoplasmic reticulum]. (No9), encoded by CYP2C9.
- 2.1786e-05 prot_P10632 [extracellular] + pmet_HMR_6658 [endoplasmic reticulum] => 18-hydroxy-all-trans-retinoate [endoplasmic reticulum] + H2O [endoplasmic reticulum] + NADP+ [endoplasmic reticulum]. (No10), encoded by CYP2C8.
- 2.1786e-05 prot_P04798 [extracellular] + pmet_HMR_6658 [endoplasmic reticulum] => 18-hydroxy-all-trans-retinoate [endoplasmic reticulum] + H2O [endoplasmic reticulum] + NADP+ [endoplasmic reticulum]. (No11), encoded by CYP1A1.
- 2.1786e-05 prot_P05177 [extracellular] + pmet_HMR_6658 [endoplasmic reticulum] => 18-hydroxy-all-trans-retinoate [endoplasmic reticulum] + H2O [endoplasmic reticulum] + NADP+ [endoplasmic reticulum]. (No12), encoded by CYP1A2.
- 2.1786e-05 prot_P13584 [extracellular] + pmet_HMR_6658 [endoplasmic reticulum] => 18-hydroxy-all-trans-retinoate [endoplasmic reticulum] + H2O [endoplasmic reticulum] + NADP+ [endoplasmic reticulum]. (No13), encoded by CYP4B1.
- 2.1786e-05 prot_Q7Z449 [extracellular] + pmet_HMR_6658 [endoplasmic reticulum] => 18-hydroxy-all-trans-retinoate [endoplasmic reticulum] + H2O [endoplasmic reticulum] + NADP+ [endoplasmic reticulum]. (No14), encoded by CYP2U1.
- 2.1786e-05 prot_P08684 [extracellular] + pmet_HMR_6658 [endoplasmic reticulum] => 18-hydroxy-all-trans-retinoate [endoplasmic reticulum] + H2O [endoplasmic reticulum] + NADP+ [endoplasmic reticulum]. (No15), encoded by CYP3A4.
- 2.1786e-05 prot_P24462 [extracellular] + pmet_HMR_6658 [endoplasmic reticulum] => 18-hydroxy-all-trans-retinoate [endoplasmic reticulum] + H2O [endoplasmic reticulum] + NADP+ [endoplasmic reticulum]. (No16), encoded by CYP3A7.
- 1.177e-05 prot_P33261 [extracellular] + pmet_HMR_6658 [endoplasmic reticulum] => 18-hydroxy-all-trans-retinoate [endoplasmic reticulum] + H2O [endoplasmic reticulum] + NADP+ [endoplasmic reticulum]. (No17), encoded by CYP2C19.
- 2.1786e-05 prot_Q96SQ9 [extracellular] + pmet_HMR_6658 [endoplasmic reticulum] => 18-hydroxy-all-trans-retinoate [endoplasmic reticulum] + H2O [endoplasmic reticulum] + NADP+ [endoplasmic reticulum]. (No18), encoded by CYP2S1.
- 0.0006065 prot_Q9HBI6 [extracellular] + pmet_HMR_6658 [endoplasmic reticulum] => 18-hydroxy-all-trans-retinoate [endoplasmic reticulum] + H2O [endoplasmic reticulum] + NADP+ [endoplasmic reticulum]. (No19), encoded by CYP4F11.
- 2.1786e-05 prot_Q86W10 [extracellular] + pmet_HMR_6658 [endoplasmic reticulum] => 18-hydroxy-all-trans-retinoate [endoplasmic reticulum] + H2O [endoplasmic reticulum] + NADP+ [endoplasmic reticulum]. (No20), encoded by CYP4Z1.
- 2.1786e-05 prot_Q9HCS2 [extracellular] + pmet_HMR_6658 [endoplasmic reticulum] => 18-hydroxy-all-trans-retinoate [endoplasmic reticulum] + H2O [endoplasmic reticulum] + NADP+ [endoplasmic reticulum]. (No21), encoded by CYP4F12.
- 2.1786e-05 prot_Q8N118 [extracellular] + pmet_HMR_6658 [endoplasmic reticulum] => 18-hydroxy-all-trans-retinoate [endoplasmic reticulum] + H2O [endoplasmic reticulum] + NADP+ [endoplasmic reticulum]. (No22), encoded by CYP4X1.
- 2.1786e-05 prot_P98187 [extracellular] + pmet_HMR_6658 [endoplasmic reticulum] => 18-hydroxy-all-trans-retinoate [endoplasmic reticulum] + H2O [endoplasmic reticulum] + NADP+ [endoplasmic reticulum]. (No23), encoded by CYP4F8.
- 1.177e-05 prot_P20813 [extracellular] + pmet_HMR_6658 [endoplasmic reticulum] => 18-hydroxy-all-trans-retinoate [endoplasmic reticulum] + H2O [endoplasmic reticulum] + NADP+ [endoplasmic reticulum]. (No24), encoded by CYP2B6.
- 2.1786e-05 prot_P24903 [extracellular] + pmet_HMR_6658 [endoplasmic reticulum] => 18-hydroxy-all-trans-retinoate [endoplasmic reticulum] + H2O [endoplasmic reticulum] + NADP+ [endoplasmic reticulum]. (No25), encoded by CYP2F1.
- 2.1786e-05 prot_Q16696 [extracellular] + pmet_HMR_6658 [endoplasmic reticulum] => 18-hydroxy-all-trans-retinoate [endoplasmic reticulum] + H2O [endoplasmic reticulum] + NADP+ [endoplasmic reticulum]. (No26), encoded by CYP2A13.
- 2.1786e-05 prot_P20853 [extracellular] + pmet_HMR_6658 [endoplasmic reticulum] => 18-hydroxy-all-trans-retinoate [endoplasmic reticulum] + H2O [endoplasmic reticulum] + NADP+ [endoplasmic reticulum]. (No27), encoded by CYP2A7.
- 1.177e-05 prot_P11509 [extracellular] + pmet_HMR_6658 [endoplasmic reticulum] => 18-hydroxy-all-trans-retinoate [endoplasmic reticulum] + H2O [endoplasmic reticulum] + NADP+ [endoplasmic reticulum]. (No28), encoded by CYP2A6.
- H+ [endoplasmic reticulum] + NADPH [endoplasmic reticulum] + O2 [endoplasmic reticulum] + retinoate [endoplasmic reticulum] + 1.177e-05 prot_O43174 [extracellular] => 4-hydroxy-all-trans-retinoate [endoplasmic reticulum] + H2O [endoplasmic reticulum] + NADP+ [endoplasmic reticulum]. (No1), encoded by CYP26A1.
- 4-hydroxy-all-trans-retinoate [endoplasmic reticulum] + H+ [endoplasmic reticulum] + NADPH [endoplasmic reticulum] + O2 [endoplasmic reticulum] + 1.177e-05 prot_Q9NR63 [extracellular] => 4-oxo-all-trans-retinoate [endoplasmic reticulum] + 2 H2O [endoplasmic reticulum] + NADP+ [endoplasmic reticulum]. (No1), encoded by CYP26B1.
- 4-hydroxy-all-trans-retinoate + UDP-glucuronate => pmet_HMR_6705 in the endoplasmic reticulum. (arm), encoded by UGT2B10 or UGT2A3 or UGT2B28 or UGT3A1 or UGT2B4 or UGT1A6 or UGT3A2 or UGT2B7 or UGT2A1 or UGT2B15 or UGT2B17 or UGT2B11 or UGT1A5 or UGT1A9 or UGT1A1 or ENSG00000242366 or UGT1A10 or UGT1A3 or UGT1A7 or UGT1A4.
- 1.9399e-07 prot_P36537 [extracellular] + pmet_HMR_6705 [endoplasmic reticulum] => H+ [endoplasmic reticulum] + rac-4-hydroxy-4-O-(beta-D-glucuronide)-all-trans-retinoate [endoplasmic reticulum] + UDP [endoplasmic reticulum]. (No1), encoded by UGT2B10.
- 1.9399e-07 prot_Q6UWM9 [extracellular] + pmet_HMR_6705 [endoplasmic reticulum] => H+ [endoplasmic reticulum] + rac-4-hydroxy-4-O-(beta-D-glucuronide)-all-trans-retinoate [endoplasmic reticulum] + UDP [endoplasmic reticulum]. (No2), encoded by UGT2A3.
- 1.9399e-07 prot_Q9BY64 [extracellular] + pmet_HMR_6705 [endoplasmic reticulum] => H+ [endoplasmic reticulum] + rac-4-hydroxy-4-O-(beta-D-glucuronide)-all-trans-retinoate [endoplasmic reticulum] + UDP [endoplasmic reticulum]. (No3), encoded by UGT2B28.
- 1.9399e-07 prot_Q6NUS8 [extracellular] + pmet_HMR_6705 [endoplasmic reticulum] => H+ [endoplasmic reticulum] + rac-4-hydroxy-4-O-(beta-D-glucuronide)-all-trans-retinoate [endoplasmic reticulum] + UDP [endoplasmic reticulum]. (No4), encoded by UGT3A1.
- 1.9399e-07 prot_P06133 [extracellular] + pmet_HMR_6705 [endoplasmic reticulum] => H+ [endoplasmic reticulum] + rac-4-hydroxy-4-O-(beta-D-glucuronide)-all-trans-retinoate [endoplasmic reticulum] + UDP [endoplasmic reticulum]. (No5), encoded by UGT2B4.
- 1.9399e-07 prot_P19224 [extracellular] + pmet_HMR_6705 [endoplasmic reticulum] => H+ [endoplasmic reticulum] + rac-4-hydroxy-4-O-(beta-D-glucuronide)-all-trans-retinoate [endoplasmic reticulum] + UDP [endoplasmic reticulum]. (No6), encoded by UGT1A6.
- 1.9399e-07 prot_Q3SY77 [extracellular] + pmet_HMR_6705 [endoplasmic reticulum] => H+ [endoplasmic reticulum] + rac-4-hydroxy-4-O-(beta-D-glucuronide)-all-trans-retinoate [endoplasmic reticulum] + UDP [endoplasmic reticulum]. (No7), encoded by UGT3A2.
- 1.9399e-07 prot_P16662 [extracellular] + pmet_HMR_6705 [endoplasmic reticulum] => H+ [endoplasmic reticulum] + rac-4-hydroxy-4-O-(beta-D-glucuronide)-all-trans-retinoate [endoplasmic reticulum] + UDP [endoplasmic reticulum]. (No8), encoded by UGT2B7.
- 1.9399e-07 prot_Q9Y4X1 [extracellular] + pmet_HMR_6705 [endoplasmic reticulum] => H+ [endoplasmic reticulum] + rac-4-hydroxy-4-O-(beta-D-glucuronide)-all-trans-retinoate [endoplasmic reticulum] + UDP [endoplasmic reticulum]. (No9), encoded by UGT2A1.
- 1.9399e-07 prot_P54855 [extracellular] + pmet_HMR_6705 [endoplasmic reticulum] => H+ [endoplasmic reticulum] + rac-4-hydroxy-4-O-(beta-D-glucuronide)-all-trans-retinoate [endoplasmic reticulum] + UDP [endoplasmic reticulum]. (No10), encoded by UGT2B15.
- 1.9399e-07 prot_O75795 [extracellular] + pmet_HMR_6705 [endoplasmic reticulum] => H+ [endoplasmic reticulum] + rac-4-hydroxy-4-O-(beta-D-glucuronide)-all-trans-retinoate [endoplasmic reticulum] + UDP [endoplasmic reticulum]. (No11), encoded by UGT2B17.
- 1.9399e-07 prot_O75310 [extracellular] + pmet_HMR_6705 [endoplasmic reticulum] => H+ [endoplasmic reticulum] + rac-4-hydroxy-4-O-(beta-D-glucuronide)-all-trans-retinoate [endoplasmic reticulum] + UDP [endoplasmic reticulum]. (No12), encoded by UGT2B11.
- 1.9399e-07 prot_P35504 [extracellular] + pmet_HMR_6705 [endoplasmic reticulum] => H+ [endoplasmic reticulum] + rac-4-hydroxy-4-O-(beta-D-glucuronide)-all-trans-retinoate [endoplasmic reticulum] + UDP [endoplasmic reticulum]. (No13), encoded by UGT1A5.
- 1.9399e-07 prot_O60656 [extracellular] + pmet_HMR_6705 [endoplasmic reticulum] => H+ [endoplasmic reticulum] + rac-4-hydroxy-4-O-(beta-D-glucuronide)-all-trans-retinoate [endoplasmic reticulum] + UDP [endoplasmic reticulum]. (No14), encoded by UGT1A9.
- 1.9399e-07 prot_P22309 [extracellular] + pmet_HMR_6705 [endoplasmic reticulum] => H+ [endoplasmic reticulum] + rac-4-hydroxy-4-O-(beta-D-glucuronide)-all-trans-retinoate [endoplasmic reticulum] + UDP [endoplasmic reticulum]. (No15), encoded by UGT1A1.
- 1.9399e-07 prot_Q9HAW9 [extracellular] + pmet_HMR_6705 [endoplasmic reticulum] => H+ [endoplasmic reticulum] + rac-4-hydroxy-4-O-(beta-D-glucuronide)-all-trans-retinoate [endoplasmic reticulum] + UDP [endoplasmic reticulum]. (No16), encoded by ENSG00000242366.
- 1.9399e-07 prot_Q9HAW8 [extracellular] + pmet_HMR_6705 [endoplasmic reticulum] => H+ [endoplasmic reticulum] + rac-4-hydroxy-4-O-(beta-D-glucuronide)-all-trans-retinoate [endoplasmic reticulum] + UDP [endoplasmic reticulum]. (No17), encoded by UGT1A10.
- 1.9399e-07 prot_P35503 [extracellular] + pmet_HMR_6705 [endoplasmic reticulum] => H+ [endoplasmic reticulum] + rac-4-hydroxy-4-O-(beta-D-glucuronide)-all-trans-retinoate [endoplasmic reticulum] + UDP [endoplasmic reticulum]. (No18), encoded by UGT1A3.
- 1.9399e-07 prot_Q9HAW7 [extracellular] + pmet_HMR_6705 [endoplasmic reticulum] => H+ [endoplasmic reticulum] + rac-4-hydroxy-4-O-(beta-D-glucuronide)-all-trans-retinoate [endoplasmic reticulum] + UDP [endoplasmic reticulum]. (No19), encoded by UGT1A7.
- 1.9399e-07 prot_P22310 [extracellular] + pmet_HMR_6705 [endoplasmic reticulum] => H+ [endoplasmic reticulum] + rac-4-hydroxy-4-O-(beta-D-glucuronide)-all-trans-retinoate [endoplasmic reticulum] + UDP [endoplasmic reticulum]. (No20), encoded by UGT1A4.
- retinoate + UDP-glucuronate => pmet_HMR_8713 in the endoplasmic reticulum. (arm), encoded by UGT1A1 or ENSG00000242366 or UGT1A10.
- 1.9399e-07 prot_P22309 [extracellular] + pmet_HMR_8713 [endoplasmic reticulum] => retinoyl-glucuronide [endoplasmic reticulum] + UDP [endoplasmic reticulum]. (No1), encoded by UGT1A1.
- 1.9399e-07 prot_Q9HAW9 [extracellular] + pmet_HMR_8713 [endoplasmic reticulum] => retinoyl-glucuronide [endoplasmic reticulum] + UDP [endoplasmic reticulum]. (No2), encoded by ENSG00000242366.
- 1.9399e-07 prot_Q9HAW8 [extracellular] + pmet_HMR_8713 [endoplasmic reticulum] => retinoyl-glucuronide [endoplasmic reticulum] + UDP [endoplasmic reticulum]. (No3), encoded by UGT1A10.
- 2 H+ + NADH + retinoate => pmet_HMR_6674_REV in the endoplasmic reticulum. (reversible) (arm), encoded by ALDH1A2 or ALDH1A1.
- 0.0039683 prot_O94788 [extracellular] + pmet_HMR_6674_REV [endoplasmic reticulum] => 13-cis-retinal [endoplasmic reticulum] + H2O [endoplasmic reticulum] + NAD+ [endoplasmic reticulum]. (reversible) (No1), encoded by ALDH1A2.
- 13-cis-retinal => retinal in the endoplasmic reticulum. HMR_6673, no gene assigned.
- retinal => 13-cis-retinal in the endoplasmic reticulum. (reversible), no gene assigned.
- 13-cis-retinal + H2O + NAD+ => pmet_HMR_6674 in the endoplasmic reticulum. (arm), encoded by ALDH1A2 or ALDH1A1.
- 8.4175e-05 prot_O94788 [extracellular] + pmet_HMR_6674 [endoplasmic reticulum] => 2 H+ [endoplasmic reticulum] + NADH [endoplasmic reticulum] + retinoate [endoplasmic reticulum]. (No1), encoded by ALDH1A2.
- 8.4175e-05 prot_P00352 [extracellular] + pmet_HMR_6674 [endoplasmic reticulum] => 2 H+ [endoplasmic reticulum] + NADH [endoplasmic reticulum] + retinoate [endoplasmic reticulum]. (No2), encoded by ALDH1A1.
- 13-cis-retinal + H2O + NAD+ => pmet_HMR_6676 in the endoplasmic reticulum. (arm), encoded by ALDH1A2 or ALDH1A1.
- 8.4175e-05 prot_O94788 [extracellular] + pmet_HMR_6676 [endoplasmic reticulum] => 13-cis-retinoate [endoplasmic reticulum] + 2 H+ [endoplasmic reticulum] + NADH [endoplasmic reticulum]. (No1), encoded by ALDH1A2.
- 13-cis-retinoate + UDP-glucuronate => pmet_HMR_6680 in the endoplasmic reticulum. (arm), encoded by UGT2B10 or UGT2A3 or UGT2B28 or UGT3A1 or UGT2B4 or UGT1A6 or UGT3A2 or UGT2B7 or UGT2A1 or UGT2B15 or UGT2B17 or UGT2B11 or UGT1A5 or UGT1A9 or UGT1A1 or ENSG00000242366 or UGT1A10 or UGT1A3 or UGT1A7 or UGT1A4.
- 1.9399e-07 prot_P36537 [extracellular] + pmet_HMR_6680 [endoplasmic reticulum] => 13-cis-retinoyl-beta-D-glucuronide [endoplasmic reticulum] + UDP [endoplasmic reticulum]. (No1), encoded by UGT2B10.
- 1.9399e-07 prot_Q6UWM9 [extracellular] + pmet_HMR_6680 [endoplasmic reticulum] => 13-cis-retinoyl-beta-D-glucuronide [endoplasmic reticulum] + UDP [endoplasmic reticulum]. (No2), encoded by UGT2A3.
- 1.9399e-07 prot_Q9BY64 [extracellular] + pmet_HMR_6680 [endoplasmic reticulum] => 13-cis-retinoyl-beta-D-glucuronide [endoplasmic reticulum] + UDP [endoplasmic reticulum]. (No3), encoded by UGT2B28.
- 1.9399e-07 prot_Q6NUS8 [extracellular] + pmet_HMR_6680 [endoplasmic reticulum] => 13-cis-retinoyl-beta-D-glucuronide [endoplasmic reticulum] + UDP [endoplasmic reticulum]. (No4), encoded by UGT3A1.
- 1.9399e-07 prot_P06133 [extracellular] + pmet_HMR_6680 [endoplasmic reticulum] => 13-cis-retinoyl-beta-D-glucuronide [endoplasmic reticulum] + UDP [endoplasmic reticulum]. (No5), encoded by UGT2B4.
- 1.9399e-07 prot_P19224 [extracellular] + pmet_HMR_6680 [endoplasmic reticulum] => 13-cis-retinoyl-beta-D-glucuronide [endoplasmic reticulum] + UDP [endoplasmic reticulum]. (No6), encoded by UGT1A6.
- 1.9399e-07 prot_Q3SY77 [extracellular] + pmet_HMR_6680 [endoplasmic reticulum] => 13-cis-retinoyl-beta-D-glucuronide [endoplasmic reticulum] + UDP [endoplasmic reticulum]. (No7), encoded by UGT3A2.
- 1.9399e-07 prot_P16662 [extracellular] + pmet_HMR_6680 [endoplasmic reticulum] => 13-cis-retinoyl-beta-D-glucuronide [endoplasmic reticulum] + UDP [endoplasmic reticulum]. (No8), encoded by UGT2B7.
- 1.9399e-07 prot_Q9Y4X1 [extracellular] + pmet_HMR_6680 [endoplasmic reticulum] => 13-cis-retinoyl-beta-D-glucuronide [endoplasmic reticulum] + UDP [endoplasmic reticulum]. (No9), encoded by UGT2A1.
- 1.9399e-07 prot_P54855 [extracellular] + pmet_HMR_6680 [endoplasmic reticulum] => 13-cis-retinoyl-beta-D-glucuronide [endoplasmic reticulum] + UDP [endoplasmic reticulum]. (No10), encoded by UGT2B15.
- 1.9399e-07 prot_O75795 [extracellular] + pmet_HMR_6680 [endoplasmic reticulum] => 13-cis-retinoyl-beta-D-glucuronide [endoplasmic reticulum] + UDP [endoplasmic reticulum]. (No11), encoded by UGT2B17.
- 1.9399e-07 prot_O75310 [extracellular] + pmet_HMR_6680 [endoplasmic reticulum] => 13-cis-retinoyl-beta-D-glucuronide [endoplasmic reticulum] + UDP [endoplasmic reticulum]. (No12), encoded by UGT2B11.
- 1.9399e-07 prot_P35504 [extracellular] + pmet_HMR_6680 [endoplasmic reticulum] => 13-cis-retinoyl-beta-D-glucuronide [endoplasmic reticulum] + UDP [endoplasmic reticulum]. (No13), encoded by UGT1A5.
- 1.9399e-07 prot_O60656 [extracellular] + pmet_HMR_6680 [endoplasmic reticulum] => 13-cis-retinoyl-beta-D-glucuronide [endoplasmic reticulum] + UDP [endoplasmic reticulum]. (No14), encoded by UGT1A9.
- 1.9399e-07 prot_P22309 [extracellular] + pmet_HMR_6680 [endoplasmic reticulum] => 13-cis-retinoyl-beta-D-glucuronide [endoplasmic reticulum] + UDP [endoplasmic reticulum]. (No15), encoded by UGT1A1.
- 1.9399e-07 prot_Q9HAW9 [extracellular] + pmet_HMR_6680 [endoplasmic reticulum] => 13-cis-retinoyl-beta-D-glucuronide [endoplasmic reticulum] + UDP [endoplasmic reticulum]. (No16), encoded by ENSG00000242366.
- 1.9399e-07 prot_Q9HAW8 [extracellular] + pmet_HMR_6680 [endoplasmic reticulum] => 13-cis-retinoyl-beta-D-glucuronide [endoplasmic reticulum] + UDP [endoplasmic reticulum]. (No17), encoded by UGT1A10.
- 1.9399e-07 prot_P35503 [extracellular] + pmet_HMR_6680 [endoplasmic reticulum] => 13-cis-retinoyl-beta-D-glucuronide [endoplasmic reticulum] + UDP [endoplasmic reticulum]. (No18), encoded by UGT1A3.
- 1.9399e-07 prot_Q9HAW7 [extracellular] + pmet_HMR_6680 [endoplasmic reticulum] => 13-cis-retinoyl-beta-D-glucuronide [endoplasmic reticulum] + UDP [endoplasmic reticulum]. (No19), encoded by UGT1A7.
- 1.9399e-07 prot_P22310 [extracellular] + pmet_HMR_6680 [endoplasmic reticulum] => 13-cis-retinoyl-beta-D-glucuronide [endoplasmic reticulum] + UDP [endoplasmic reticulum]. (No20), encoded by UGT1A4.
- 13-cis-retinoate [endoplasmic reticulum] + H+ [endoplasmic reticulum] + NADPH [endoplasmic reticulum] + O2 [endoplasmic reticulum] + 1.177e-05 prot_Q9NR63 [extracellular] => 4-oxo-13-cis-retinoate [endoplasmic reticulum] + H2O [endoplasmic reticulum] + NADP+ [endoplasmic reticulum]. (No1), encoded by CYP26B1.
- 13-cis-retinoate [endoplasmic reticulum] + H+ [endoplasmic reticulum] + NADPH [endoplasmic reticulum] + O2 [endoplasmic reticulum] + 1.177e-05 prot_Q9NR63 [extracellular] => 5,6-epoxy-13-cis-retinoate [endoplasmic reticulum] + H2O [endoplasmic reticulum] + NADP+ [endoplasmic reticulum]. (No1), encoded by CYP26B1.
- 5,6-epoxy-13-cis-retinoate + UDP-glucuronate => pmet_HMR_6686 in the endoplasmic reticulum. (arm), encoded by UGT2B10 or UGT2A3 or UGT2B28 or UGT3A1 or UGT2B4 or UGT1A6 or UGT3A2 or UGT2B7 or UGT2A1 or UGT2B15 or UGT2B17 or UGT2B11 or UGT1A5 or UGT1A9 or UGT1A1 or ENSG00000242366 or UGT1A10 or UGT1A3 or UGT1A7 or UGT1A4.
- 1.9399e-07 prot_P36537 [extracellular] + pmet_HMR_6686 [endoplasmic reticulum] => rac-5,6-epoxy-retinoyl-beta-D-glucuronide [endoplasmic reticulum] + UDP [endoplasmic reticulum]. (No1), encoded by UGT2B10.
- 1.9399e-07 prot_Q6UWM9 [extracellular] + pmet_HMR_6686 [endoplasmic reticulum] => rac-5,6-epoxy-retinoyl-beta-D-glucuronide [endoplasmic reticulum] + UDP [endoplasmic reticulum]. (No2), encoded by UGT2A3.
- 1.9399e-07 prot_Q9BY64 [extracellular] + pmet_HMR_6686 [endoplasmic reticulum] => rac-5,6-epoxy-retinoyl-beta-D-glucuronide [endoplasmic reticulum] + UDP [endoplasmic reticulum]. (No3), encoded by UGT2B28.
- 1.9399e-07 prot_Q6NUS8 [extracellular] + pmet_HMR_6686 [endoplasmic reticulum] => rac-5,6-epoxy-retinoyl-beta-D-glucuronide [endoplasmic reticulum] + UDP [endoplasmic reticulum]. (No4), encoded by UGT3A1.
- 1.9399e-07 prot_P06133 [extracellular] + pmet_HMR_6686 [endoplasmic reticulum] => rac-5,6-epoxy-retinoyl-beta-D-glucuronide [endoplasmic reticulum] + UDP [endoplasmic reticulum]. (No5), encoded by UGT2B4.
- 1.9399e-07 prot_P19224 [extracellular] + pmet_HMR_6686 [endoplasmic reticulum] => rac-5,6-epoxy-retinoyl-beta-D-glucuronide [endoplasmic reticulum] + UDP [endoplasmic reticulum]. (No6), encoded by UGT1A6.
- 1.9399e-07 prot_Q3SY77 [extracellular] + pmet_HMR_6686 [endoplasmic reticulum] => rac-5,6-epoxy-retinoyl-beta-D-glucuronide [endoplasmic reticulum] + UDP [endoplasmic reticulum]. (No7), encoded by UGT3A2.
- 1.9399e-07 prot_P16662 [extracellular] + pmet_HMR_6686 [endoplasmic reticulum] => rac-5,6-epoxy-retinoyl-beta-D-glucuronide [endoplasmic reticulum] + UDP [endoplasmic reticulum]. (No8), encoded by UGT2B7.
- 1.9399e-07 prot_Q9Y4X1 [extracellular] + pmet_HMR_6686 [endoplasmic reticulum] => rac-5,6-epoxy-retinoyl-beta-D-glucuronide [endoplasmic reticulum] + UDP [endoplasmic reticulum]. (No9), encoded by UGT2A1.
- 1.9399e-07 prot_P54855 [extracellular] + pmet_HMR_6686 [endoplasmic reticulum] => rac-5,6-epoxy-retinoyl-beta-D-glucuronide [endoplasmic reticulum] + UDP [endoplasmic reticulum]. (No10), encoded by UGT2B15.
- 1.9399e-07 prot_O75795 [extracellular] + pmet_HMR_6686 [endoplasmic reticulum] => rac-5,6-epoxy-retinoyl-beta-D-glucuronide [endoplasmic reticulum] + UDP [endoplasmic reticulum]. (No11), encoded by UGT2B17.
- 1.9399e-07 prot_O75310 [extracellular] + pmet_HMR_6686 [endoplasmic reticulum] => rac-5,6-epoxy-retinoyl-beta-D-glucuronide [endoplasmic reticulum] + UDP [endoplasmic reticulum]. (No12), encoded by UGT2B11.
- 1.9399e-07 prot_P35504 [extracellular] + pmet_HMR_6686 [endoplasmic reticulum] => rac-5,6-epoxy-retinoyl-beta-D-glucuronide [endoplasmic reticulum] + UDP [endoplasmic reticulum]. (No13), encoded by UGT1A5.
- 1.9399e-07 prot_O60656 [extracellular] + pmet_HMR_6686 [endoplasmic reticulum] => rac-5,6-epoxy-retinoyl-beta-D-glucuronide [endoplasmic reticulum] + UDP [endoplasmic reticulum]. (No14), encoded by UGT1A9.
- 1.9399e-07 prot_P22309 [extracellular] + pmet_HMR_6686 [endoplasmic reticulum] => rac-5,6-epoxy-retinoyl-beta-D-glucuronide [endoplasmic reticulum] + UDP [endoplasmic reticulum]. (No15), encoded by UGT1A1.
- 1.9399e-07 prot_Q9HAW9 [extracellular] + pmet_HMR_6686 [endoplasmic reticulum] => rac-5,6-epoxy-retinoyl-beta-D-glucuronide [endoplasmic reticulum] + UDP [endoplasmic reticulum]. (No16), encoded by ENSG00000242366.
- 1.9399e-07 prot_Q9HAW8 [extracellular] + pmet_HMR_6686 [endoplasmic reticulum] => rac-5,6-epoxy-retinoyl-beta-D-glucuronide [endoplasmic reticulum] + UDP [endoplasmic reticulum]. (No17), encoded by UGT1A10.
- 1.9399e-07 prot_P35503 [extracellular] + pmet_HMR_6686 [endoplasmic reticulum] => rac-5,6-epoxy-retinoyl-beta-D-glucuronide [endoplasmic reticulum] + UDP [endoplasmic reticulum]. (No18), encoded by UGT1A3.
- 1.9399e-07 prot_Q9HAW7 [extracellular] + pmet_HMR_6686 [endoplasmic reticulum] => rac-5,6-epoxy-retinoyl-beta-D-glucuronide [endoplasmic reticulum] + UDP [endoplasmic reticulum]. (No19), encoded by UGT1A7.
- 1.9399e-07 prot_P22310 [extracellular] + pmet_HMR_6686 [endoplasmic reticulum] => rac-5,6-epoxy-retinoyl-beta-D-glucuronide [endoplasmic reticulum] + UDP [endoplasmic reticulum]. (No20), encoded by UGT1A4.